Purine metabolism - Pantoea sp. X85
KEGG pathway pane00230
Organism: Pantoea sp. X85 (Prokaryotes > Bacteria > Enterobacteria > Pantoea)
Derived from the reference map by orthology, which does not show that the pathway is active here.
Only part of this genome's gene assignments is listed here.
Class: Metabolism > Nucleotide metabolism

## Deoxyribonucleotide biosynthesis, ADP/GDP/CDP/UDP => dATP/dGTP/dCTP/dUTP (module M00053, complete in this genome)
1. ADP => dADP. dADP + Thioredoxin disulfide + H2O <=> Thioredoxin + ADP (R02017, EC 1.17.4.1). Catalysed by ribonucleoside-diphosphate reductase alpha chain: nrdA (P6287_12970), nrdE (P6287_14865); ribonucleoside-diphosphate reductase beta chain: nrdB (P6287_12975), nrdF (P6287_14870).
2. dADP <=> dATP. ATP + dADP <=> ADP + dATP (R01137, EC 2.7.4.6). Catalysed by nucleoside-diphosphate kinase: ndk (P6287_14420).
3. New starting compound: GDP => dGDP. dGDP + Thioredoxin disulfide + H2O <=> GDP + Thioredoxin (R02019, EC 1.17.4.1). Catalysed by ribonucleoside-diphosphate reductase alpha chain: nrdA, nrdE; ribonucleoside-diphosphate reductase beta chain: nrdB, nrdF.
4. dGDP <=> dGTP. ATP + dGDP <=> ADP + dGTP (R01857, EC 2.7.4.6). Catalysed by nucleoside-diphosphate kinase: ndk.
5. New starting compound: CDP => dCDP. dCDP + Thioredoxin disulfide + H2O <=> Thioredoxin + CDP (R02024, EC 1.17.4.1). Catalysed by ribonucleoside-diphosphate reductase alpha chain: nrdA, nrdE; ribonucleoside-diphosphate reductase beta chain: nrdB, nrdF.
6. dCDP => dCTP. ATP + dCDP <=> ADP + dCTP (R02326, EC 2.7.4.6). Catalysed by nucleoside-diphosphate kinase: ndk.
7. New starting compound: UDP => dUDP. dUDP + Thioredoxin disulfide + H2O <=> Thioredoxin + UDP (R02018, EC 1.17.4.1). Catalysed by ribonucleoside-diphosphate reductase alpha chain: nrdA, nrdE; ribonucleoside-diphosphate reductase beta chain: nrdB, nrdF.
8. dUDP => dUTP. ATP + dUDP <=> ADP + dUTP (R02331, EC 2.7.4.6). Catalysed by nucleoside-diphosphate kinase: ndk.

## De novo purine biosynthesis, PRPP + glutamine => IMP (module M00048, partly present)
1. 5-Phospho-alpha-D-ribose 1-diphosphate + L-Glutamine => 5-Phosphoribosylamine. 5-Phosphoribosylamine + Diphosphate + L-Glutamate <=> L-Glutamine + 5-Phospho-alpha-D-ribose 1-diphosphate + H2O (R01072, EC 2.4.2.14). Catalysed by amidophosphoribosyltransferase: purF (P6287_13175).
2. 5-Phosphoribosylamine => 5'-Phosphoribosylglycinamide. ATP + 5-Phosphoribosylamine + Glycine <=> ADP + Orthophosphate + 5'-Phosphoribosylglycinamide (R04144, EC 6.3.4.13). Catalysed by phosphoribosylamine---glycine ligase: purD (P6287_01225).
3. 5'-Phosphoribosylglycinamide => 5'-Phosphoribosyl-N-formylglycinamide. 10-Formyltetrahydrofolate + 5'-Phosphoribosylglycinamide <=> Tetrahydrofolate + 5'-Phosphoribosyl-N-formylglycinamide (R04325, EC 2.1.2.2). Catalysed by phosphoribosylglycinamide formyltransferase 1: purN (P6287_14275).
4. 5'-Phosphoribosyl-N-formylglycinamide => 2-(Formamido)-N1-(5'-phosphoribosyl)acetamidine. Reaction R04463.
5. 2-(Formamido)-N1-(5'-phosphoribosyl)acetamidine => Aminoimidazole ribotide. ATP + 2-(Formamido)-N1-(5'-phosphoribosyl)acetamidine <=> ADP + Orthophosphate + Aminoimidazole ribotide (R04208, EC 6.3.3.1). Catalysed by phosphoribosylformylglycinamidine cyclo-ligase: purM (P6287_14270).
6. Aminoimidazole ribotide => 5-Carboxyamino-1-(5-phospho-D-ribosyl)imidazole. ATP + Aminoimidazole ribotide + HCO3- <=> ADP + Orthophosphate + 5-Carboxyamino-1-(5-phospho-D-ribosyl)imidazole (R07404, EC 6.3.4.18). Catalysed by 5-(carboxyamino)imidazole ribonucleotide synthase: purK (P6287_05245).
7. 5-Carboxyamino-1-(5-phospho-D-ribosyl)imidazole <=> 1-(5-Phospho-D-ribosyl)-5-amino-4-imidazolecarboxylate (R07405, EC 5.4.99.18). Catalysed by 5-(carboxyamino)imidazole ribonucleotide mutase: purE (P6287_05250).
8. 1-(5-Phospho-D-ribosyl)-5-amino-4-imidazolecarboxylate <=> 1-(5'-Phosphoribosyl)-5-amino-4-(N-succinocarboxamide)-imidazole. Reaction R04591.
9. 1-(5'-Phosphoribosyl)-5-amino-4-(N-succinocarboxamide)-imidazole <=> 1-(5'-Phosphoribosyl)-5-amino-4-imidazolecarboxamide. Reaction R04559.
10. 1-(5'-Phosphoribosyl)-5-amino-4-imidazolecarboxamide => 1-(5'-Phosphoribosyl)-5-formamido-4-imidazolecarboxamide. 10-Formyltetrahydrofolate + 1-(5'-Phosphoribosyl)-5-amino-4-imidazolecarboxamide <=> Tetrahydrofolate + 1-(5'-Phosphoribosyl)-5-formamido-4-imidazolecarboxamide (R04560, EC 2.1.2.3). Catalysed by phosphoribosylaminoimidazolecarboxamide formyltransferase / IMP cyclohydrolase: purH (P6287_01230).
11. 1-(5'-Phosphoribosyl)-5-formamido-4-imidazolecarboxamide <=> IMP. IMP + H2O <=> 1-(5'-Phosphoribosyl)-5-formamido-4-imidazolecarboxamide (R01127, EC 3.5.4.10). Catalysed by phosphoribosylaminoimidazolecarboxamide formyltransferase / IMP cyclohydrolase: purH.

## Adenine ribonucleotide degradation, AMP => Urate (module M00958, partly present)
1. AMP => IMP. Reaction R00181.
2. IMP => Inosine. IMP + H2O <=> Inosine + Orthophosphate (R01126, EC 3.1.3.5, 3.1.3.-). Catalysed by 5'/3'-nucleotidase: surE (P6287_15170); 5'-nucleotidase / UDP-sugar diphosphatase: ushA (P6287_05170); GMP/IMP 5'-nucleotidase: yrfG (P6287_17920).
3. From the substrate of step 1: AMP => Adenosine. AMP + H2O <=> Adenosine + Orthophosphate (R00183, EC 3.1.3.5). Catalysed by 5'/3'-nucleotidase: surE; 5'-nucleotidase / UDP-sugar diphosphatase: ushA.
4. Adenosine => Inosine. Adenosine + H2O <=> Inosine + Ammonia (R01560, EC 3.5.4.4). Catalysed by adenosine deaminase: add (P6287_08860).
5. Inosine <=> Hypoxanthine. Inosine + Orthophosphate <=> Hypoxanthine + alpha-D-Ribose 1-phosphate (R01863, EC 2.4.2.1). Catalysed by purine-nucleoside phosphorylase: deoD (P6287_16250); purine/pyrimidine-nucleoside phosphorylase: ppnP (P6287_04670).
6. Hypoxanthine => Xanthine. Hypoxanthine + NAD+ + H2O <=> Xanthine + NADH + H+ (R01768, EC 1.17.1.4). Catalysed by xanthine dehydrogenase YagS FAD-binding subunit: P6287_21515; xanthine dehydrogenase large subunit: xdhB (P6287_09695); xanthine dehydrogenase YagT iron-sulfur-binding subunit: paoA (P6287_21510).
7. Xanthine => Urate. Xanthine + NAD+ + H2O <=> Urate + NADH + H+ (R02103, EC 1.17.1.4). Catalysed by xanthine dehydrogenase YagS FAD-binding subunit: P6287_21515; xanthine dehydrogenase large subunit: xdhB; xanthine dehydrogenase YagT iron-sulfur-binding subunit: paoA.

## Guanine ribonucleotide degradation, GMP => Urate (module M00959, partly present)
1. GMP => Guanosine. GMP + H2O <=> Guanosine + Orthophosphate (R01227, EC 3.1.3.5, 3.1.3.-). Catalysed by 5'/3'-nucleotidase: surE; 5'-nucleotidase / UDP-sugar diphosphatase: ushA; GMP/IMP 5'-nucleotidase: yrfG.
2. Guanosine <=> Guanine. Guanosine + Orthophosphate <=> Guanine + alpha-D-Ribose 1-phosphate (R02147, EC 2.4.2.1). Catalysed by purine-nucleoside phosphorylase: deoD; purine/pyrimidine-nucleoside phosphorylase: ppnP.
3. Guanine => Xanthine. Guanine + H2O <=> Xanthine + Ammonia (R01676, EC 3.5.4.3). Catalysed by guanine deaminase: guaD (P6287_09705).
4. Xanthine => Urate. Reaction R02103 (P6287_21515, xdhB, paoA), as in step 7 of module M00958.

## Guanine ribonucleotide biosynthesis, IMP => GDP,GTP (module M00050, partly present)
1. IMP => Xanthosine 5'-phosphate. IMP + NAD+ + H2O <=> Xanthosine 5'-phosphate + NADH + H+ (R01130, EC 1.1.1.205). Catalysed by IMP dehydrogenase: guaB (P6287_14345).
2. Xanthosine 5'-phosphate => GMP. Reaction R01230 or R01231.
3. GMP <=> GDP. ATP + GMP <=> ADP + GDP (R00332, EC 2.7.4.8). Catalysed by guanylate kinase: gmk (P6287_19355).
4. GDP <=> GTP. ATP + GDP <=> ADP + GTP (R00330, EC 2.7.4.6). Catalysed by nucleoside-diphosphate kinase: ndk.

## Adenine ribonucleotide biosynthesis, IMP => ADP,ATP (module M00049, partly present)
1. IMP => N6-(1,2-Dicarboxyethyl)-AMP. Reaction R01135.
2. N6-(1,2-Dicarboxyethyl)-AMP => AMP. Reaction R01083.
3. AMP <=> ADP. ATP + AMP <=> 2 ADP (R00127, EC 2.7.4.3). Catalysed by adenylate kinase: adk (P6287_05150).
4. ADP <=> ATP. ATP + NDP <=> ADP + Nucleoside triphosphate (R00331, EC 2.7.4.6). Catalysed by nucleoside-diphosphate kinase: ndk.

## Further reactions
  Urate => 5-Hydroxyisourate. Urate + NADH + H+ + Oxygen <=> 5-Hydroxyisourate + NAD+ + H2O (R09514, EC 1.14.13.113). Catalysed by FAD-dependent urate hydroxylase: hpxO (P6287_09680).
  5-Hydroxyisourate => 5-Hydroxy-2-oxo-4-ureido-2,5-dihydro-1H-imidazole-5-carboxylate. 5-Hydroxyisourate + H2O <=> 5-Hydroxy-2-oxo-4-ureido-2,5-dihydro-1H-imidazole-5-carboxylate (R06601, EC 3.5.2.17). Catalysed by 5-hydroxyisourate hydrolase: uraH (P6287_04220), uraH (P6287_20555).
  (S)-Allantoin <=> Allantoate. (S)-Allantoin + H2O <=> Allantoate (R02425, EC 3.5.2.5). Catalysed by allantoinase: puuE (P6287_04155).
  D-Ribose 5-phosphate => 5-Phospho-alpha-D-ribose 1-diphosphate. ATP + D-Ribose 5-phosphate <=> AMP + 5-Phospho-alpha-D-ribose 1-diphosphate (R01049, EC 2.7.6.1). Catalysed by ribose-phosphate pyrophosphokinase: prs (P6287_11210).
  1-(5'-Phosphoribosyl)-5-amino-4-imidazolecarboxamide <=> 5-Amino-4-imidazolecarboxyamide. 1-(5'-Phosphoribosyl)-5-amino-4-imidazolecarboxamide + Diphosphate <=> 5-Amino-4-imidazolecarboxyamide + 5-Phospho-alpha-D-ribose 1-diphosphate (R04378, EC 2.4.2.7). Catalysed by adenine phosphoribosyltransferase: apt (P6287_05115).
  AMP => Adenine. AMP + H2O <=> Adenine + D-Ribose 5-phosphate (R00182, EC 3.2.2.4). Catalysed by pyrimidine/purine-5'-nucleotide nucleosidase: ppnN (P6287_15345).
  Hypoxanthine => IMP. IMP + Diphosphate <=> Hypoxanthine + 5-Phospho-alpha-D-ribose 1-diphosphate (R01132, EC 2.4.2.8). Catalysed by hypoxanthine phosphoribosyltransferase: hpt (P6287_03755).
  Adenine <=> Deoxyadenosine. Deoxyadenosine + Orthophosphate <=> Adenine + 2-Deoxy-D-ribose 1-phosphate (R02557, EC 2.4.2.1). Catalysed by purine-nucleoside phosphorylase: deoD.
  dAMP <=> dADP. ATP + dAMP <=> ADP + dADP (R01547, EC 2.7.4.3). Catalysed by adenylate kinase: adk.
  dAMP <=> Deoxyadenosine. dAMP + H2O <=> Deoxyadenosine + Orthophosphate (R02088, EC 3.1.3.5, 3.1.3.89). Catalysed by 5'/3'-nucleotidase: surE; 5'-deoxynucleotidase: yfbR (P6287_13080); 5'-nucleotidase / UDP-sugar diphosphatase: ushA.
  Deoxyadenosine => Deoxyinosine. Deoxyadenosine + H2O <=> Deoxyinosine + Ammonia (R02556, EC 3.5.4.4). Catalysed by adenosine deaminase: add.
  Deoxyinosine <=> Hypoxanthine. Deoxyinosine + Orthophosphate <=> Hypoxanthine + 2-Deoxy-D-ribose 1-phosphate (R02748, EC 2.4.2.1). Catalysed by purine-nucleoside phosphorylase: deoD.
  AMP <=> Adenine. AMP + Diphosphate <=> Adenine + 5-Phospho-alpha-D-ribose 1-diphosphate (R00190, EC 2.4.2.7). Catalysed by adenine phosphoribosyltransferase: apt.
  Adenosine <=> Adenine. Adenosine + Orthophosphate <=> Adenine + alpha-D-Ribose 1-phosphate (R01561, EC 2.4.2.1). Catalysed by purine-nucleoside phosphorylase: deoD; purine/pyrimidine-nucleoside phosphorylase: ppnP.
  Xanthine => Xanthosine 5'-phosphate. Xanthosine 5'-phosphate + Diphosphate <=> Xanthine + 5-Phospho-alpha-D-ribose 1-diphosphate (R02142, EC 2.4.2.22, 2.4.2.8). Catalysed by hypoxanthine phosphoribosyltransferase: hpt; xanthine phosphoribosyltransferase: gpt (P6287_04350).
  Xanthosine 5'-phosphate => Xanthosine. Xanthosine 5'-phosphate + H2O <=> Xanthosine + Orthophosphate (R02719, EC 3.1.3.5). Catalysed by 5'/3'-nucleotidase: surE; 5'-nucleotidase / UDP-sugar diphosphatase: ushA.
  Xanthosine <=> Xanthine. Xanthosine + Orthophosphate <=> Xanthine + alpha-D-Ribose 1-phosphate (R02297, EC 2.4.2.1). Catalysed by purine-nucleoside phosphorylase: deoD; purine/pyrimidine-nucleoside phosphorylase: ppnP.
  (S)-Allantoin <=> (R)(-)-Allantoin (R03925, EC 5.1.99.3). Catalysed by allantoin racemase: hpxA (P6287_04150).
  Allantoate => (S)-Ureidoglycine. Allantoate + H2O <=> (S)-Ureidoglycine + Ammonia + CO2 (R02423, EC 3.5.3.9). Catalysed by allantoate deiminase: hpxK (P6287_04210).
  Oxamate => Oxalate + Ammonia. Oxamate + H2O <=> Oxalate + Ammonia (R11617, EC 3.5.1.126). Catalysed by oxamate amidohydrolase: P6287_04175.
  P1,P4-Bis(5'-adenosyl)tetraphosphate => ADP. P1,P4-Bis(5'-adenosyl)tetraphosphate + H2O <=> 2 ADP (R00125, EC 3.6.1.41). Catalysed by bis(5'-nucleosyl)-tetraphosphatase (symmetrical): apaH (P6287_03385).
  ATP => AMP. ATP + H2O <=> AMP + Diphosphate (R00087, EC 3.6.1.9). Catalysed by nucleoside triphosphate diphosphatase: mazG (P6287_15265).
  ATP => dATP. ATP + Formate <=> dATP + CO2 + H2O (R11634, EC 1.1.98.6). Catalysed by ribonucleoside-triphosphate reductase (formate): nrdD (P6287_02635).
  Guanine => GMP. GMP + Diphosphate <=> Guanine + 5-Phospho-alpha-D-ribose 1-diphosphate (R01229, EC 2.4.2.22, 2.4.2.8). Catalysed by hypoxanthine phosphoribosyltransferase: hpt; xanthine phosphoribosyltransferase: gpt.
  dGMP <=> Deoxyguanosine. dGMP + H2O <=> Deoxyguanosine + Orthophosphate (R01968, EC 3.1.3.5, 3.1.3.89). Catalysed by 5'/3'-nucleotidase: surE; 5'-deoxynucleotidase: yfbR; 5'-nucleotidase / UDP-sugar diphosphatase: ushA.
  dGMP <=> dGDP. ATP + dGMP <=> ADP + dGDP (R02090, EC 2.7.4.8). Catalysed by guanylate kinase: gmk.
  dZMP => dZDP. dZMP + ATP <=> dZDP + ADP (R12852, EC 2.7.4.8). Catalysed by guanylate kinase: gmk.
  dZDP => dZTP. dZDP + ATP <=> dZTP + ADP (R12853, EC 2.7.4.6). Catalysed by nucleoside-diphosphate kinase: ndk.
  Deoxyguanosine <=> Guanine. Deoxyguanosine + Orthophosphate <=> Guanine + 2-Deoxy-D-ribose 1-phosphate (R01969, EC 2.4.2.1). Catalysed by purine-nucleoside phosphorylase: deoD.
  dGTP => Deoxyguanosine. dGTP + H2O <=> Deoxyguanosine + Triphosphate (R01856, EC 3.1.5.1). Catalysed by dGTPase: dgt (P6287_03875).
  GTP => GMP. GTP + H2O <=> GMP + Diphosphate (R00426, EC 3.6.1.9). Catalysed by nucleoside triphosphate diphosphatase: mazG.
  GTP => Guanosine 3'-diphosphate 5'-triphosphate. ATP + GTP <=> AMP + Guanosine 3'-diphosphate 5'-triphosphate (R00429, EC 2.7.6.5). Catalysed by GTP pyrophosphokinase: relA (P6287_15270); GTP diphosphokinase / guanosine-3',5'-bis(diphosphate) 3'-diphosphatase: spoT (P6287_19365).
  Guanosine 3'-diphosphate 5'-triphosphate <=> Guanosine 3',5'-bis(diphosphate). Guanosine 3'-diphosphate 5'-triphosphate + H2O <=> Guanosine 3',5'-bis(diphosphate) + Orthophosphate (R03409, EC 3.6.1.11, 3.6.1.40). Catalysed by exopolyphosphatase / guanosine-5'-triphosphate,3'-diphosphate pyrophosphatase: gppA (P6287_00720), ppx (P6287_14300).
  Guanosine 3',5'-bis(diphosphate) <=> GDP. Guanosine 3',5'-bis(diphosphate) + H2O <=> GDP + Diphosphate (R00336, EC 3.1.7.2). Catalysed by GTP diphosphokinase / guanosine-3',5'-bis(diphosphate) 3'-diphosphatase: spoT.
  GTP => dGTP. GTP + Formate <=> dGTP + CO2 + H2O (R11633, EC 1.1.98.6). Catalysed by ribonucleoside-triphosphate reductase (formate): nrdD.
  ITP => IDP. ITP + H2O <=> IDP + Orthophosphate (R00719, EC 3.6.1.73). Catalysed by inosine/xanthosine triphosphatase: yjjX (P6287_03240).
  IDP <=> ITP. ATP + IDP <=> ADP + ITP (R00722, EC 2.7.4.6). Catalysed by nucleoside-diphosphate kinase: ndk.
  ITP => IMP. ITP + H2O <=> IMP + Diphosphate (R00720, EC 3.6.1.66, 3.6.1.8). Catalysed by nucleoside triphosphate diphosphatase: mazG.
  ADP-ribose => D-Ribose 5-phosphate. ADP-ribose + H2O <=> AMP + D-Ribose 5-phosphate (R01054, EC 3.6.1.13, 3.6.1.-). Catalysed by ADP-ribose diphosphatase: nudF (P6287_16560); ADP compounds hydrolase: nudE (P6287_17910).
  alpha-D-Ribose 1-phosphate <=> D-Ribose 5-phosphate (R01057, EC 5.4.2.2, 5.4.2.7). Catalysed by phosphoglucomutase: pgm (P6287_05790); phosphopentomutase: deoB (P6287_16255).
  dIDP <=> dITP. ATP + dIDP <=> ADP + dITP (R03530, EC 2.7.4.6). Catalysed by nucleoside-diphosphate kinase: ndk.
  3'-AMP => Adenosine. 3'-AMP + H2O <=> Adenosine + Orthophosphate (R01562, EC 3.1.3.6). Catalysed by 5'/3'-nucleotidase: surE.
  Guanosine 3'-phosphate => Guanosine. Guanosine 3'-phosphate + H2O <=> Guanosine + Orthophosphate (R02148, EC 3.1.3.6). Catalysed by 5'/3'-nucleotidase: surE.
  Sulfate => Adenylyl sulfate. ATP + Sulfate <=> Diphosphate + Adenylyl sulfate (R00529, EC 2.7.7.4). Catalysed by sulfate adenylyltransferase subunit 1: cysN (P6287_15205); sulfate adenylyltransferase subunit 2: cysD (P6287_15210).
  Adenylyl sulfate => 3'-Phosphoadenylyl sulfate. ATP + Adenylyl sulfate <=> ADP + 3'-Phosphoadenylyl sulfate (R00509, EC 2.7.1.25). Catalysed by adenylylsulfate kinase: cysC (P6287_15200).

## Modules complete in this genome
  Deoxyribonucleotide biosynthesis, ADP/GDP/CDP/UDP => dATP/dGTP/dCTP/dUTP (M00053)
  PRPP biosynthesis, ribose-5P => PRPP (M00005)
